# Sulfur cycle - Microbacterium sediminis
KEGG pathway msed01320
Organism: Microbacterium sediminis (Prokaryotes > Bacteria > Actinomycetota > Microbacterium)
Derived from the reference map by orthology, which does not show that the pathway is active here.
Class: Pathway map

Sulfur is one of the six most common chemical elements CHNOPS that constitute living organisms. This map shows a biogeochemical cycle of sulfur compounds and how different microorganisms are responsible for chemical transformations under different environments including atmospheric, hydrospheric and lithospheric environments. Details of chemical reactions and responsible enzymes are shown in map00920 for Sulfur metabolism. Here chemical transformations are represented by KEGG modules, including sulfur reduction from elemental sulfur to hydrogen sulfide by sulfur-reducing bacteria and archaea, sulfide oxidation from hydrogen sulfide to elemental sulfur by sulfur-oxidizing phototrophs, sulfur oxidataion from thiosulfate to sulfate by sulfur-oxidizing chemotrophs, dissimilatory sulfate reduction by sulfate-reducing bacteria and archaea, and assimilatory sulfate reduction by both prokaryotes and eukaryotes excluding animals.

Reactions
Hydrogen sulfide => L-Cysteine. O-Acetyl-L-serine + Hydrogen sulfide <=> L-Cysteine + Acetate (R00897, EC 2.5.1.47). Catalysed by cysteine synthase: E3O41_00060, cysK (E3O41_03980).

Modules complete in this genome
Cysteine biosynthesis, serine => cysteine (M00021)
